Organism: Rattus norvegicus
Category: Metabolite Pathway / Metabolic
Propagated by homology from SMP0021768

## Reactions among these elements
1. Dihydroxyacetone phosphate + NADH => Glycerol 3-phosphate + NAD; catalyst: Glycerol-3-phosphate dehydrogenase [NAD(+)], cytoplasmic
2. cis-Vaccenoyl-CoA + Glycerol 3-phosphate => Coenzyme A + LysoPA(18:1(11Z)/0:0); catalyst: Glycerol-3-phosphate acyltransferase (Gpat2), glycerol-3-phosphate acyltransferase
3. LysoPA(18:1(11Z)/0:0) + Tetracosanoyl-CoA   => Coenzyme A + PA(18:1(11Z)/24:0); catalyst: 1-Acyl-sn-glycerol-3-phosphate acyltransferase
4. PA(18:1(11Z)/24:0) + Water => DG(18:1(11Z)/24:0/0:0) + Phosphate; catalyst: Phosphatidate phosphatase
5. DG(18:1(11Z)/24:0/0:0) + Linoleoyl-CoA => TG(18:1(11Z)/24:0/18:2(9Z,12Z)) + Coenzyme A; catalyst: Diacylglycerol O-acyltransferase

## Proteins
Glycerol-3-phosphate dehydrogenase [NAD(+)], cytoplasmic (Gpd1, Q5I0F4)

## Metabolites
cis-Vaccenoyl-CoA; Coenzyme A; DG(18:1(11Z)/24:0/0:0); Dihydroxyacetone phosphate; Glycerol 3-phosphate; Hydrogen Ion; Linoleoyl-CoA; LysoPA(18:1(11Z)/0:0); NAD; NADH; PA(18:1(11Z)/24:0); Phosphate; Tetracosanoyl-CoA  ; TG(18:1(11Z)/24:0/18:2(9Z,12Z)); Water

## Summary
A triglyceride (TG, triacylglycerol, TAG, or triacylglyceride) is an ester derived from glycerol and three fatty acids. Triglycerides are the main constituents of body fat in humans and other animals, as well as vegetable fat. They are also present in the blood to enable the bidirectional transference of adipose fat and blood glucose from the liver, and are a major component of human skin oils. (Wikipedia) De novo biosynthesis of triglycerides is also known as the phosphatidic acid pathway, and it is mainly associated with the liver and adipose tissue. All membrane-localized enzymes are coloured dark green in the image. First, dihydroxyacetone phosphate (or glycerone phosphate) from glycolysis is used by the cytosolic enzyme glycerol-3-phosphate dehydrogenase [NAD(+)] to synthesize sn-glycerol 3-phosphate. Second, the mitochondrial outer membrane enzyme glycerol-3-phosphate acyltransferase esterifies an acyl-group to the sn-1 position of sn-glycerol 3-phosphate to form 1-acyl-sn-glycerol 3-phosphate (lysophosphatidic acid or LPA). The next three steps are localized to the endoplasmic reticulum membrane. The enzyme 1-acyl-sn-glycerol-3-phosphate acyltransferase converts LPA into phosphatidic acid (1,2-diacyl-sn-glycerol 3-phosphate) by esterifying an acyl-group to the sn-2 position of the glycerol backbone. Next, magnesium-dependent phosphatidate phosphatase catalyzes the conversion of phosphatidic acid into diacylglycerol. Last, the enzyme diacylglycerol O-acyltransferase synthesizes triacylglycerol from diacylglycerol and a fatty acyl-CoA.

## References
PMID 15057822, PMID 22673903

Pathway: De Novo Triacylglycerol Biosynthesis TG(18:1(11Z)/24:0/18:2(9Z,12Z)) (SMP0171072)